One subsystem of KBase model GCF_000190435.1, a genome-scale metabolic model of Sphaerochaeta globosa str. Buddy: 10 reactions.
The model file names no subsystems; reactions are grouped by the subsystem or pathway that their identifiers have in BiGG, VMH, KEGG or MetaCyc, so a group may be only a fragment of its pathway.

1. LPS heptose kinase I (LPS core synthesis)
   ATP + heptosyl-heptosyl-kdo2-lipidA -> ADP + 4 H+ + phospho-heptosyl-heptosyl-kdo2-lipidA  (cytosol)

2. heptosyltransferase III (LPS core synthesis)
   ADP-L-glycero-D-manno-heptose + phospho-heptosyl-heptosyl-kdo2-lipidA -> ADP + heptosyl-phospho-heptosyl-heptosyl-kdo2-lipidA  (cytosol)

3. LPS heptose kinase II (LPS core synthesis)
   ATP + heptosyl-phospho-heptosyl-heptosyl-kdo2-lipidA -> ADP + H+ + phospho-heptosyl-phospho-heptosyl-heptosyl-kdo2-lipidA  (cytosol)

4. 3-deoxy-D-manno-octulosonic acid transferase III (LPS core biosynthesis)
   CMP-KDO + phospho-heptosyl-phospho-heptosyl-heptosyl-kdo2-lipidA -> CMP + H+ + kdo-phospho-heptosyl-phospho-heptosyl-heptosyl-kdo2-lipidA  (cytosol)

5. rhamnosyltransferase I (LPS core biosynthesis)
   4 H+ + dTDP-rhamnose + kdo-phospho-heptosyl-phospho-heptosyl-heptosyl-kdo2-lipidA -> dTDP + inner core oligosaccharide lipid A  (cytosol)

6. glucosyltransferase I (LPS core synthesis)
   UDP-glucose + inner core oligosaccharide lipid A -> UDP + 4 H+ + glucosyl-inner core oligosaccharide lipid A  (cytosol)

7. galactosyltransferase I (LPS core synthesis)
   UDP-glucose + glucosyl-inner core oligosaccharide lipid A -> UDP + galactosyl-glucosyl-inner core oligosaccharide lipid A  (cytosol)

8. glucosyltransferase II (LPS core synthesis)
   UDP-glucose + galactosyl-glucosyl-inner core oligosaccharide lipid A -> UDP + glucosyl-galactosyl-glucosyl-inner core oligosaccharide lipid A  (cytosol)

9. glucosyltransferase III (LPS core synthesis)
   UDP-glucose + glucosyl-galactosyl-glucosyl-inner core oligosaccharide lipid A -> UDP + glucosyl-glucosyl-galactosyl-glucosyl-inner core oligosaccharide lipid A  (cytosol)

10. heptosyltransferase IV (LPS core synthesis)
   ADP-L-glycero-D-manno-heptose + glucosyl-glucosyl-galactosyl-glucosyl-inner core oligosaccharide lipid A -> ADP + core oligosaccharide lipid A  (cytosol)

Subsystem: Lipopolysaccharide Biosynthesis / Recycling